Heme synthesis in Escherichia coli 97 0007
Subsystem of AGORA2 Escherichia coli 97 0007, a genome-scale metabolic model of Escherichia coli 97 0007, version 2.01. It holds 9 reactions and 10 genes.

1. Ferrochelatase, Cytosol (FCLTc)
   Fe2+ + Protoporphyrin => 2 H+ + Protoheme  (cytosol)
   MetaNetX MNXR70157

2. Heme O synthase (HEMEOS), EC 2.5.1.-
   Farnesyl diphosphate + H2O + Protoheme => Heme O + Diphosphate  (cytosol)
   Genes: BD66_RS20660
   MetaNetX MNXR83103

3. glutamate-1-semialdehyde aminotransferase (G1SAT), EC 5.4.3.8
   L-Glutamate 1-semialdehyde <=> 5-Amino-4-oxopentanoate  (cytosol)
   Genes: BD66_RS22125
   MetaNetX MNXR2422

4. Porphobilinogen Synthase (PPBNGS), EC 4.2.1.24
   2 5-Amino-4-oxopentanoate => 2 H2O + H+ + Porphobilinogen  (cytosol)
   Genes: BD66_RS20975
   Rhea 24067; KEGG R00036; MetaNetX MNXR103095

5. Hydroxymethylbilane Synthase (HMBS), EC 2.5.1.61, 4.3.1.8
   H2O + 4 Porphobilinogen => Hydroxymethylbilane + 4 Ammonium  (cytosol)
   Genes: BD66_RS03200
   Rhea 13188; KEGG R00084; MetaNetX MNXR100658

6. Uroporphyrinogen-Iii Synthase (UPP3S), EC 4.2.1.75
   Hydroxymethylbilane => H2O + Uroporphyrinogen III  (cytosol)
   Genes: (WP_000026069.1 or BD66_RS03205) or (BD66_RS21150 or WP_001275870.1)
   KEGG R03165; MetaNetX MNXR105139

7. Uroporphyrinogen Decarboxylase (Uroporphyrinogen Iii) (UPPDC1), EC 4.1.1.37
   4 H+ + Uroporphyrinogen III => 4 CO2 + Coproporphyrinogen III  (cytosol)
   Genes: BD66_RS02290
   KEGG R03197; MetaNetX MNXR105140

8. Coproporphyrinogen Oxidase (O2 Required) (CPPPGO), EC 1.3.3.3
   Coproporphyrinogen III + 2 H+ + O2 => 2 CO2 + 2 H2O + Protoporphyrinogen IX  (cytosol)
   Genes: BD66_RS10220
   Rhea 18260; KEGG R03220; MetaNetX MNXR96880

9. uroporphyrinogen decarboxylase (uroporphyrinogen I) (UPPDC2b), EC 4.1.1.37
   UroporphyrinogenI + 4 H+ => 4 CO2 + Coproporphyrinogen I  (cytosol)
   Genes: BD66_RS02290
   MetaNetX MNXR5289